AGORA2 Butyricimonas virosa ERR2221144, a genome-scale metabolic model of Butyricimonas virosa ERR2221144: subsystems with one or two reactions

Aminobenzoate degradation
1. 4-Nitrophenyl phosphate phosphohydrolase (4NTPPH2), EC 3.1.3.1, 3.1.3.2, 3.1.3.41
   4-nitrophenyl phosphate(2-) + H2O → H+ + phosphate + 4-Hydroxynitrobenzene, p-Nitrophenol  (cytosol)
   Genes: ERR2221144.contigs.RAST.CDS.1167 or ERR2221144.contigs.RAST.CDS.1850 or ERR2221144.contigs.RAST.CDS.531

Pentose and glucuronate interconversions
1. arabinose-5-phosphate isomerase (A5PISO), EC 5.3.1.13
   D-ribulose 5-phosphate(2-) ⇌ D-Arabinose 5-phosphate  (cytosol)
   Genes: ERR2221144.contigs.RAST.CDS.864
2. L-arabinitol:NADP oxidoreductase (ABTOXy), EC 1.1.1.21
   L-arabinitol + NADP+ ⇌ L-arabinose + H+ + NADPH  (cytosol)
   Genes: ERR2221144.contigs.RAST.CDS.2676

Glutathione metabolism
1. Alanyl Aminopeptidase (Cys-Gly) (AMPTASECG), EC 3.4.11.1, 3.4.11.2, 3.4.11.23, 3.4.13.-, 3.4.13.18
   L-cysteinylglycine + H2O → L-cysteine + Glycine  (cytosol)
   Genes: (ERR2221144.contigs.RAST.CDS.1052 or ERR2221144.contigs.RAST.CDS.1526) or ERR2221144.contigs.RAST.CDS.676 or (ERR2221144.contigs.RAST.CDS.715 or ERR2221144.contigs.RAST.CDS.1719)
2. Gamma-glutamyltransferase (GGTA), EC 2.3.2.2
   L-cysteinylglycine + L-glutamate → Reduced glutathione + H2O  (cytosol)

Benzoate degradation
1. 4-carboxymuconolactone decarboxylase (CMLDC), EC 4.1.1.44
   2-Carboxy-2,5-dihydro-5-oxofuran-2-acetate + H+ → 5-Oxo-4,5-dihydrofuran-2-acetate + CO2  (cytosol)
   Genes: ERR2221144.contigs.RAST.CDS.2560

Methane metabolism
1. Coenzyme B:coenzyme M:methanophenazine oxidoreductase (COBCOMOX), EC 1.8.98.1
   CoM-S-S-CoB + Dihydromethanophenazine ⇌ Coenzyme B + Coenzyme M + Methanophenazine  (cytosol)
   Genes: ERR2221144.contigs.RAST.CDS.753 or ERR2221144.contigs.RAST.CDS.752

Nucleotide sugar metabolism
1. Glucose-1-Phosphate Thymidylyltransferase (G1PTT), EC 2.7.7.24
   dTTP + D-Glucose 1-phosphate + H+ → dTDP-glucose(2-) + Diphosphate  (cytosol)
   Genes: ERR2221144.contigs.RAST.CDS.261 or ERR2221144.contigs.RAST.CDS.2711 or ERR2221144.contigs.RAST.CDS.3323 or ERR2221144.contigs.RAST.CDS.1909
2. DTDPglucose 4, 6-Dehydratase (TDPGDH), EC 4.2.1.46
   dTDP-glucose(2-) → dTDP-4-dehydro-6-deoxy-alpha-D-glucose(2-) + H2O  (cytosol)
   Genes: ERR2221144.contigs.RAST.CDS.2111 or ERR2221144.contigs.RAST.CDS.2710 or ERR2221144.contigs.RAST.CDS.3320 or ERR2221144.contigs.RAST.CDS.1908

Starch and sucrose metabolism
1. glycogen phosphorylase (GLCP)
   Glycogen + phosphate → D-Glucose 1-phosphate  (cytosol)
   Genes: ERR2221144.contigs.RAST.CDS.2293

tRNA Charging
1. Glutamyl-tRNA synthetase (GLUTRS), EC 6.1.1.17
   ATP + L-glutamate + tRNA (Glu) → AMP + L-Glutamyl-tRNA(Glu) + Diphosphate  (cytosol)
   Genes: ERR2221144.contigs.RAST.CDS.3978

Glyoxylate and dicarboxylate metabolism
1. Glyoxylate Oxidase (GLXO1)
   glyoxylate + H2O + NAD+ → 2 H+ + NADH + oxalate(2-)  (cytosol)
   Genes: ERR2221144.contigs.RAST.CDS.625
2. Phosphoglycolate Phosphatase (PGLYCP), EC 3.1.3.18
   2-phosphonatoglycolate(3-) + H2O → glycolate + phosphate  (cytosol)
   Genes: ERR2221144.contigs.RAST.CDS.1422 or ERR2221144.contigs.RAST.CDS.3958

Tetrahydrobiopterin metabolism
1. GTP Cyclohydrolase I (GTPCI), EC 3.5.4.16
   GTP + H2O → 7,8-dihydroneopterin 3-triphosphate(4-) + Formate + H+  (cytosol)
   Genes: ERR2221144.contigs.RAST.CDS.910

Miscellaneous
1. Carboxylic Acid Dissociation (H2CO3D), EC 4.2.1.1
   CO2 + H2O ⇌ H+ + Bicarbonate  (cytosol)

Drug metabolism
1. H+/K+ Gastric/Non-Gastric P-ATPase And ABC ATPase, periplasmatic (HKtpp), EC 3.6.3.10, 3.6.3.12
   ATP [cytosol] + H2O [cytosol] + potassium [periplasm] → ADP [cytosol] + H+ [periplasm] + potassium [cytosol] + phosphate [cytosol]

Squalene and cholesterol synthesis
1. Isopentenyl-Diphosphate D-Isomerase (IPDDI), EC 5.3.3.2
   Isopentenyl diphosphate ⇌ Dimethylallyl diphosphate  (cytosol)
   Genes: ERR2221144.contigs.RAST.CDS.2548

Unassigned
1. Oxaloacetate Decarboxylase (OAADC), EC 1.1.1.38, 1.1.1.40, 4.1.1.-, 4.1.1.3
   H+ + Oxaloacetate → CO2 + Pyruvate  (cytosol)
   Genes: ERR2221144.contigs.RAST.CDS.584 or ERR2221144.contigs.RAST.CDS.2321
2. ATP:(R)-Glycerate 3-Phosphotransferase Ec:2.7.1.31 (r0339)
   ATP + D-glycerate → 3-Phospho-D-glycerate + ADP + H+  (cytosol)
   Genes: ERR2221144.contigs.RAST.CDS.1791

Oxidative phosphorylation
1. Inorganic Diphosphatase (PPA), EC 3.6.1.1
   H2O + Diphosphate → H+ + 2 phosphate  (cytosol)
   Genes: ERR2221144.contigs.RAST.CDS.1544

Others
1. NADPH protein-disulfide oxidoreductase (PRODTHLOX)
   NADP+ + Protein dithiol ⇌ H+ + NADPH + Protein disulfide  (cytosol)
   Genes: ERR2221144.contigs.RAST.CDS.3613 or ERR2221144.contigs.RAST.CDS.2005
2. Peptide-methionine thioredoxin-disulfide S-oxidoreductase (TRDOXOX)
   H2O + Peptide-L-methionine + Oxidized thioredoxin ⇌ Peptide-L-methionine (R)-S-oxide + Reduced thioredoxin  (cytosol)
   Genes: ERR2221144.contigs.RAST.CDS.3355

Sulfur metabolism
1. Thioredoxin reductase (EC 1.8.1.9) (TRDRr)
   H+ + NADPH + Oxidized thioredoxin ⇌ NADP+ + Reduced thioredoxin  (cytosol)
   Genes: ERR2221144.contigs.RAST.CDS.2083

Tyrosine metabolism
1. Tyrosine Transaminase (TYRTA), EC 2.6.1.1, 2.6.1.5, 2.6.1.57, 2.6.1.9
   2-Oxoglutarate + L-tyrosine ⇌ 3-(4-hydroxyphenyl)pyruvate + L-glutamate  (cytosol)
   Genes: (ERR2221144.contigs.RAST.CDS.3974 or ERR2221144.contigs.RAST.CDS.2133 or ERR2221144.contigs.RAST.CDS.161) or (ERR2221144.contigs.RAST.CDS.2229 and ERR2221144.contigs.RAST.CDS.2071)